Transport, periplasmatic in Escherichia coli DEC3C (part 3 of 6)
Subsystem of AGORA2 Escherichia coli DEC3C, a genome-scale metabolic model of Escherichia coli DEC3C, version 2.01. It holds 1140 reactions.

- cerivastatin-M1-glucuronide [periplasm] + H+ [periplasm] → cerivastatin-M1-glucuronide [cytosol] + H+ [cytosol]. Glucuronate transport in via proton symport cerivastatin-M1-glucuronide, periplasmatic, no gene assigned.
- cerivastatin-M23-glucuronide [extracellular space] ⇌ cerivastatin-M23-glucuronide [periplasm]. cerivastatin-M23-glucuronide diffusion extracellular to periplasm, no gene assigned.
- cerivastatin-M23-glucuronide [periplasm] + H+ [periplasm] → cerivastatin-M23-glucuronide [cytosol] + H+ [cytosol]. Glucuronate transport in via proton symport cerivastatin-M23-glucuronide, periplasmatic, no gene assigned.
- Cyanate [extracellular space] ⇌ Cyanate [periplasm]. Cyanate diffusion extracellular to periplasm, no gene assigned.
- Cyanate [periplasm] + H+ [periplasm] → Cyanate [cytosol] + H+ [cytosol]. Cyanate transport via proton symport, periplasmatic, no gene assigned.
- Cytidine [extracellular space] ⇌ Cytidine [periplasm]. Cytidine diffusion extracellular to periplasm, no gene assigned.
- Cytidine [periplasm] + H+ [periplasm] → Cytidine [cytosol] + H+ [cytosol]. cytidine transport in via proton symport, periplasmatic, no gene assigned.
- Cytidine [periplasm] + Sodium [periplasm] → Cytidine [cytosol] + Sodium [cytosol]. Cytidine Transport in via Sodium Symport, periplasmatic, no gene assigned.
- Clonazepam [extracellular space] ⇌ Clonazepam [periplasm]. Clonazepam diffusion extracellular to periplasm, no gene assigned.
- Deaminated Amiodarone Glucuronide (M14) [extracellular space] ⇌ Deaminated Amiodarone Glucuronide (M14) [periplasm]. Deaminated Amiodarone Glucuronide (M14) diffusion extracellular to periplasm, no gene assigned.
- Deaminated Amiodarone Glucuronide (M14) [periplasm] + H+ [periplasm] → Deaminated Amiodarone Glucuronide (M14) [cytosol] + H+ [cytosol]. Glucuronate transport in via proton symport Deaminated Amiodarone Glucuronide (M14), periplasmatic, no gene assigned.
- Deaminated Amiodarone (M5) [cytosol] → Deaminated Amiodarone (M5) [periplasm]. beta-glucuronidase reaction product export Deaminated Amiodarone (M5), periplasmatic, no gene assigned.
- Deaminated Amiodarone (M5) [extracellular space] ⇌ Deaminated Amiodarone (M5) [periplasm]. Deaminated Amiodarone (M5) diffusion extracellular to periplasm, no gene assigned.
- 2-deoxyadenosine [extracellular space] ⇌ 2-deoxyadenosine [periplasm]. 2-deoxyadenosine diffusion extracellular to periplasm, no gene assigned.
- 2-deoxyadenosine [periplasm] + H+ [periplasm] ⇌ 2-deoxyadenosine [cytosol] + H+ [cytosol]. deoxyadenosine transport in via proton symport reversible, periplasmatic, no gene assigned.
- Diclofenac Acyl Glucuronide [extracellular space] ⇌ Diclofenac Acyl Glucuronide [periplasm]. Diclofenac Acyl Glucuronide diffusion extracellular to periplasm, no gene assigned.
- Diclofenac Acyl Glucuronide [periplasm] + H+ [periplasm] → Diclofenac Acyl Glucuronide [cytosol] + H+ [cytosol]. Glucuronate transport in via proton symport Diclofenac Acyl Glucuronide, periplasmatic, no gene assigned.
- Diclofenac [cytosol] → Diclofenac [periplasm]. beta-glucuronidase reaction product export Diclofenac, periplasmatic, no gene assigned.
- Diclofenac [extracellular space] ⇌ Diclofenac [periplasm]. Diclofenac diffusion extracellular to periplasm, no gene assigned.
- deoxycholic acid [extracellular space] ⇌ deoxycholic acid [periplasm]. deoxycholic acid diffusion extracellular to periplasm, no gene assigned.
- Deoxycytidine [extracellular space] ⇌ Deoxycytidine [periplasm]. Deoxycytidine diffusion extracellular to periplasm, no gene assigned.
- Deoxycytidine [periplasm] + H+ [periplasm] ⇌ Deoxycytidine [cytosol] + H+ [cytosol]. deoxycytidine transport in via proton symport reversible, periplasmatic, no gene assigned.
- Di-N-Desethylamiodarone Glucuronide Conjugate (DDEA_Glc) [extracellular space] ⇌ Di-N-Desethylamiodarone Glucuronide Conjugate (DDEA_Glc) [periplasm]. Di-N-Desethylamiodarone Glucuronide Conjugate (DDEA_Glc)  diffusion extracellular to periplasm, no gene assigned.
- Di-N-Desethylamiodarone Glucuronide Conjugate (DDEA_Glc) [periplasm] + H+ [periplasm] → Di-N-Desethylamiodarone Glucuronide Conjugate (DDEA_Glc) [cytosol] + H+ [cytosol]. Glucuronate transport in via proton symport Di-N-Desethylamiodarone Glucuronide Conjugate (DDEA_Glc), periplasmatic, no gene assigned.
- Di-N-Desethylamiodarone (DDEA) [cytosol] → Di-N-Desethylamiodarone (DDEA) [periplasm]. beta-glucuronidase reaction product export Di-N-Desethylamiodarone (DDEA), periplasmatic, no gene assigned.
- Di-N-Desethylamiodarone (DDEA) [extracellular space] ⇌ Di-N-Desethylamiodarone (DDEA) [periplasm]. Di-N-Desethylamiodarone (DDEA)  diffusion extracellular to periplasm, no gene assigned.
- Desmethylastemozole Glucuronide [extracellular space] ⇌ Desmethylastemozole Glucuronide [periplasm]. Desmethylastemozole Glucuronide diffusion extracellular to periplasm, no gene assigned.
- Desmethylastemozole Glucuronide [periplasm] + H+ [periplasm] → Desmethylastemozole Glucuronide [cytosol] + H+ [cytosol]. Glucuronate transport in via proton symport Desmethylastemozole Glucuronide, periplasmatic, no gene assigned.
- Desmethylastemizole [cytosol] → Desmethylastemizole [periplasm]. beta-glucuronidase reaction product export Desmethylastemizole, periplasmatic, no gene assigned.
- Desmethylastemizole [extracellular space] ⇌ Desmethylastemizole [periplasm]. Desmethylastemizole diffusion extracellular to periplasm, no gene assigned.
- Gemcitabine [extracellular space] ⇌ Gemcitabine [periplasm]. Gemcitabine diffusion extracellular to periplasm, no gene assigned.
- Gemcitabine + H2O + H+ → 2,2-Difluorodeoxyuridine + Ammonium in the periplasm. Cytidine Deaminase (Gemcitabine), periplasmatic, no gene assigned.
- 2,2-Difluorodeoxyuridine [extracellular space] ⇌ 2,2-Difluorodeoxyuridine [periplasm]. 2,2-Difluorodeoxyuridine diffusion extracellular to periplasm, no gene assigned.
- glycochenodeoxycholate [extracellular space] ⇌ glycochenodeoxycholate [periplasm]. glycochenodeoxycholate diffusion extracellular to periplasm, no gene assigned.
- Deoxyguanosine [extracellular space] ⇌ Deoxyguanosine [periplasm]. Deoxyguanosine diffusion extracellular to periplasm, no gene assigned.
- Deoxyguanosine [periplasm] + H+ [periplasm] → Deoxyguanosine [cytosol] + H+ [cytosol]. deoxyguanosine transport in via proton symport, periplasmatic, no gene assigned.
- 2,3-dihydroxicinnamic acid [extracellular space] ⇌ 2,3-dihydroxicinnamic acid [periplasm]. 2,3-dihydroxicinnamic acid diffusion extracellular to periplasm, no gene assigned.
- 2,3-dihydroxicinnamic acid [periplasm] + H+ [periplasm] ⇌ 2,3-dihydroxicinnamic acid [cytosol] + H+ [cytosol]. 2,3-dihydroxicinnamic acid transport in via proton symport reversible, periplasmatic, no gene assigned.
- 3-(2,3-Dihydroxyphenyl)propanoate [extracellular space] ⇌ 3-(2,3-Dihydroxyphenyl)propanoate [periplasm]. 3-(2,3-Dihydroxyphenyl)propanoate diffusion extracellular to periplasm, no gene assigned.
- 3-(2,3-Dihydroxyphenyl)propanoate [periplasm] + H+ [periplasm] ⇌ 3-(2,3-Dihydroxyphenyl)propanoate [cytosol] + H+ [cytosol]. 3-(2,3-Dihydroxyphenyl)propanoate transport in via proton symport reversible, periplasmatic, no gene assigned.
- Digoxin 16-Glucuronide [extracellular space] ⇌ Digoxin 16-Glucuronide [periplasm]. Digoxin 16-Glucuronide diffusion extracellular to periplasm, no gene assigned.
- Digoxin 16-Glucuronide [periplasm] + H+ [periplasm] → Digoxin 16-Glucuronide [cytosol] + H+ [cytosol]. Glucuronate transport in via proton symport Digoxin 16-Glucuronide, periplasmatic, no gene assigned.
- Digoxin [cytosol] → Digoxin [periplasm]. beta-glucuronidase reaction product export Digoxin, periplasmatic, no gene assigned.
- Digoxin [extracellular space] ⇌ Digoxin [periplasm]. Digoxin diffusion extracellular to periplasm, no gene assigned.
- Deoxyinosine [extracellular space] ⇌ Deoxyinosine [periplasm]. Deoxyinosine diffusion extracellular to periplasm, no gene assigned.
- Deoxyinosine [periplasm] + H+ [periplasm] → Deoxyinosine [cytosol] + H+ [cytosol]. deoxyinosine transport in via proton symport, periplasmatic, no gene assigned.
- Deleobuvir Glucuronide [extracellular space] ⇌ Deleobuvir Glucuronide [periplasm]. Deleobuvir Glucuronide diffusion extracellular to periplasm, no gene assigned.
- Deleobuvir Glucuronide [periplasm] + H+ [periplasm] → Deleobuvir Glucuronide [cytosol] + H+ [cytosol]. Glucuronate transport in via proton symport Deleobuvir Glucuronide, periplasmatic, no gene assigned.
- Deleobuvir [cytosol] → Deleobuvir [periplasm]. beta-glucuronidase reaction product export Deleobuvir, periplasmatic, no gene assigned.
- Deleobuvir [extracellular space] ⇌ Deleobuvir [periplasm]. Deleobuvir diffusion extracellular to periplasm, no gene assigned.
- Dimethylamine [extracellular space] ⇌ Dimethylamine [periplasm]. Dimethylamine diffusion extracellular to periplasm, no gene assigned.
- Dimethylamine [periplasm] + H+ [periplasm] ⇌ Dimethylamine [cytosol] + H+ [cytosol]. Dimethylamine transport via proton symport, reversible, periplasmatic, no gene assigned.
- Dimethyl sulfoxide [extracellular space] ⇌ Dimethyl sulfoxide [periplasm]. Dimethyl sulfoxide diffusion extracellular to periplasm, no gene assigned.
- Dimethyl sulfide [extracellular space] ⇌ Dimethyl sulfide [periplasm]. Dimethyl sulfide diffusion extracellular to periplasm, no gene assigned.
- 5-O-Desmethyl Donepezil [cytosol] → 5-O-Desmethyl Donepezil [periplasm]. beta-glucuronidase reaction product export 5-O-Desmethyl Donepezil, periplasmatic, no gene assigned.
- 5-O-Desmethyl Donepezil [extracellular space] ⇌ 5-O-Desmethyl Donepezil [periplasm]. 5-O-Desmethyl Donepezil diffusion extracellular to periplasm, no gene assigned.
- 6-O-Desmethyldonepezil [cytosol] → 6-O-Desmethyldonepezil [periplasm]. beta-glucuronidase reaction product export 6-O-Desmethyldonepezil, periplasmatic, no gene assigned.
- 6-O-Desmethyldonepezil [extracellular space] ⇌ 6-O-Desmethyldonepezil [periplasm]. 6-O-Desmethyldonepezil diffusion extracellular to periplasm, no gene assigned.
- Donepezil Metabolite M11 [extracellular space] ⇌ Donepezil Metabolite M11 [periplasm]. Donepezil Metabolite M11 diffusion extracellular to periplasm, no gene assigned.
- Donepezil Metabolite M11 [periplasm] + H+ [periplasm] → Donepezil Metabolite M11 [cytosol] + H+ [cytosol]. Glucuronate transport in via proton symport Donepezil Metabolite M11, periplasmatic, no gene assigned.
- Donepezil Metabolite M12 [extracellular space] ⇌ Donepezil Metabolite M12 [periplasm]. Donepezil Metabolite M12 diffusion extracellular to periplasm, no gene assigned.
- Donepezil Metabolite M12 [periplasm] + H+ [periplasm] → Donepezil Metabolite M12 [cytosol] + H+ [cytosol]. Glucuronate transport in via proton symport Donepezil Metabolite M12, periplasmatic, no gene assigned.
- Donepezil Metabolite M13 [extracellular space] ⇌ Donepezil Metabolite M13 [periplasm]. Donepezil Metabolite M13 diffusion extracellular to periplasm, no gene assigned.
- Donepezil Metabolite M13 [periplasm] + H+ [periplasm] → Donepezil Metabolite M13 [cytosol] + H+ [cytosol]. Glucuronate transport in via proton symport Donepezil Metabolite M13, periplasmatic, no gene assigned.
- Donepezil Metabolite M14 [extracellular space] ⇌ Donepezil Metabolite M14 [periplasm]. Donepezil Metabolite M14 diffusion extracellular to periplasm, no gene assigned.
- Donepezil Metabolite M14 [periplasm] + H+ [periplasm] → Donepezil Metabolite M14 [cytosol] + H+ [cytosol]. Glucuronate transport in via proton symport Donepezil Metabolite M14, periplasmatic, no gene assigned.
- Donepezil Metabolite M9 [cytosol] → Donepezil Metabolite M9 [periplasm]. beta-glucuronidase reaction product export Donepezil Metabolite M9, periplasmatic, no gene assigned.
- Donepezil Metabolite M9 [extracellular space] ⇌ Donepezil Metabolite M9 [periplasm]. Donepezil Metabolite M9 diffusion extracellular to periplasm, no gene assigned.
- Etravarine Dihydroxylated Glucuronide [extracellular space] ⇌ Etravarine Dihydroxylated Glucuronide [periplasm]. Etravarine Dihydroxylated Glucuronide diffusion extracellular to periplasm, no gene assigned.
- Etravarine Dihydroxylated Glucuronide [periplasm] + H+ [periplasm] → Etravarine Dihydroxylated Glucuronide [cytosol] + H+ [cytosol]. Glucuronate transport in via proton symport Etravarine Dihydroxylated Glucuronide, periplasmatic, no gene assigned.
- Etravarine Dihydroxylated (M4, M5, M6) [cytosol] → Etravarine Dihydroxylated (M4, M5, M6) [periplasm]. beta-glucuronidase reaction product export Etravarine Dihydroxylated (M4  M5  M6), periplasmatic, no gene assigned.
- Etravarine Dihydroxylated (M4, M5, M6) [extracellular space] ⇌ Etravarine Dihydroxylated (M4, M5, M6) [periplasm]. Etravarine Dihydroxylated (M4, M5, M6) diffusion extracellular to periplasm, no gene assigned.
- Dihydroxyvoriconazole Glucuronide [extracellular space] ⇌ Dihydroxyvoriconazole Glucuronide [periplasm]. Dihydroxyvoriconazole Glucuronide diffusion extracellular to periplasm, no gene assigned.
- Dihydroxyvoriconazole Glucuronide [periplasm] + H+ [periplasm] → Dihydroxyvoriconazole Glucuronide [cytosol] + H+ [cytosol]. Glucuronate transport in via proton symport Dihydroxyvoriconazole Glucuronide, periplasmatic, no gene assigned.
- Dihydroxyvoriconazole [cytosol] → Dihydroxyvoriconazole [periplasm]. beta-glucuronidase reaction product export Dihydroxyvoriconazole, periplasmatic, no gene assigned.
- Dihydroxyvoriconazole [extracellular space] ⇌ Dihydroxyvoriconazole [periplasm]. Dihydroxyvoriconazole diffusion extracellular to periplasm, no gene assigned.
- 2-deoxy-D-ribose [extracellular space] ⇌ 2-deoxy-D-ribose [periplasm]. 2-deoxy-D-ribose diffusion extracellular to periplasm, no gene assigned.
- ATP [cytosol] + 2-deoxy-D-ribose [periplasm] + H2O [cytosol] → ADP [cytosol] + 2-deoxy-D-ribose [cytosol] + H+ [cytosol] + phosphate [cytosol]. Deoxyribose transport via ABC system, periplasmatic, no gene assigned.
- Deoxyuridine [extracellular space] ⇌ Deoxyuridine [periplasm]. Deoxyuridine diffusion extracellular to periplasm, no gene assigned.
- Deoxyuridine [periplasm] + H+ [periplasm] → Deoxyuridine [cytosol] + H+ [cytosol]. deoxyuridine transport in via proton symport, periplasmatic, no gene assigned.
- Dextrorphan O-Glucuronide [extracellular space] ⇌ Dextrorphan O-Glucuronide [periplasm]. Dextrorphan O-Glucuronide diffusion extracellular to periplasm, no gene assigned.
- Dextrorphan O-Glucuronide [periplasm] + H+ [periplasm] → Dextrorphan O-Glucuronide [cytosol] + H+ [cytosol]. Glucuronate transport in via proton symport Dextrorphan O-Glucuronide, periplasmatic, no gene assigned.
- Dextrorphan [cytosol] → Dextrorphan [periplasm]. beta-glucuronidase reaction product export Dextrorphan, periplasmatic, no gene assigned.
- Dextrorphan [extracellular space] ⇌ Dextrorphan [periplasm]. Dextrorphan diffusion extracellular to periplasm, no gene assigned.
- Efavirenz Glucuronide [extracellular space] ⇌ Efavirenz Glucuronide [periplasm]. Efavirenz Glucuronide diffusion extracellular to periplasm, no gene assigned.
- Efavirenz Glucuronide [periplasm] + H+ [periplasm] → Efavirenz Glucuronide [cytosol] + H+ [cytosol]. Glucuronate transport in via proton symport Efavirenz Glucuronide, periplasmatic, no gene assigned.
- Efavirenz [cytosol] → Efavirenz [periplasm]. beta-glucuronidase reaction product export Efavirenz, periplasmatic, no gene assigned.
- Efavirenz [extracellular space] ⇌ Efavirenz [periplasm]. Efavirenz diffusion extracellular to periplasm, no gene assigned.
- Eltrombopag Glucuronide (M2) [extracellular space] ⇌ Eltrombopag Glucuronide (M2) [periplasm]. Eltrombopag Glucuronide (M2) diffusion extracellular to periplasm, no gene assigned.
- Eltrombopag Glucuronide (M2) [periplasm] + H+ [periplasm] → Eltrombopag Glucuronide (M2) [cytosol] + H+ [cytosol]. Glucuronate transport in via proton symport Eltrombopag Glucuronide (M2), periplasmatic, no gene assigned.
- Eltrombopag M3 (Glucuronide Conjugate) [extracellular space] ⇌ Eltrombopag M3 (Glucuronide Conjugate) [periplasm]. Eltrombopag M3 (Glucuronide Conjugate) diffusion extracellular to periplasm, no gene assigned.
- Eltrombopag M3 (Glucuronide Conjugate) [periplasm] + H+ [periplasm] → Eltrombopag M3 (Glucuronide Conjugate) [cytosol] + H+ [cytosol]. Glucuronate transport in via proton symport Eltrombopag M3 (Glucuronide Conjugate), periplasmatic, no gene assigned.
- Eltrombopag M4 (Glucuronide Conjugate) [extracellular space] ⇌ Eltrombopag M4 (Glucuronide Conjugate) [periplasm]. Eltrombopag M4 (Glucuronide Conjugate) diffusion extracellular to periplasm, no gene assigned.
- Eltrombopag M4 (Glucuronide Conjugate) [periplasm] + H+ [periplasm] → Eltrombopag M4 (Glucuronide Conjugate) [cytosol] + H+ [cytosol]. Glucuronate transport in via proton symport Eltrombopag M4 (Glucuronide Conjugate), periplasmatic, no gene assigned.
- Eltrombopag [cytosol] → Eltrombopag [periplasm]. beta-glucuronidase reaction product export Eltrombopag, periplasmatic, no gene assigned.
- Eltrombopag [extracellular space] ⇌ Eltrombopag [periplasm]. Eltrombopag diffusion extracellular to periplasm, no gene assigned.
- 17beta-estradiol 3-glucosiduronic acid [extracellular space] ⇌ 17beta-estradiol 3-glucosiduronic acid [periplasm]. 17beta-estradiol 3-glucosiduronic acid diffusion extracellular to periplasm, no gene assigned.
- 17beta-estradiol 3-glucosiduronic acid [periplasm] + H+ [periplasm] → 17beta-estradiol 3-glucosiduronic acid [cytosol] + H+ [cytosol]. Glucuronate transport in via proton symport estradiol-17-glucuronide, periplasmatic, no gene assigned.
- Estradiol c [cytosol] → Estradiol c [periplasm]. beta-glucuronidase reaction product export estradiol, periplasmatic, no gene assigned.
- Estradiol c [extracellular space] ⇌ Estradiol c [periplasm]. estradiol diffusion extracellular to periplasm, no gene assigned.
- 16-Glucuronide-estriol [extracellular space] ⇌ 16-Glucuronide-estriol [periplasm]. 16-Glucuronide-estriol diffusion extracellular to periplasm, no gene assigned.
- 16-Glucuronide-estriol [periplasm] + H+ [periplasm] → 16-Glucuronide-estriol [cytosol] + H+ [cytosol]. Glucuronate transport in via proton symport estriol-16-glucuronide, periplasmatic, no gene assigned.
- Estriol c [cytosol] → Estriol c [periplasm]. beta-glucuronidase reaction product export estriol, periplasmatic, no gene assigned.
- Estriol c [extracellular space] ⇌ Estriol c [periplasm]. estriol diffusion extracellular to periplasm, no gene assigned.
- estrone 3-glucosiduronic acid [extracellular space] ⇌ estrone 3-glucosiduronic acid [periplasm]. estrone 3-glucosiduronic acid diffusion extracellular to periplasm, no gene assigned.
- estrone 3-glucosiduronic acid [periplasm] + H+ [periplasm] → estrone 3-glucosiduronic acid [cytosol] + H+ [cytosol]. Glucuronate transport in via proton symport Estrone-3-glucuronide, periplasmatic, no gene assigned.
- Estrone cytosol [extracellular space] ⇌ Estrone cytosol [periplasm]. estrone diffusion extracellular to periplasm, no gene assigned.
- Estrone cytosol [cytosol] → Estrone cytosol [periplasm]. beta-glucuronidase reaction product export estrone, periplasmatic, no gene assigned.
- Ethanolamine [extracellular space] ⇌ Ethanolamine [periplasm]. etha[c] diffusion extracellular to periplasm, no gene assigned.
- Ethanolamine [periplasm] + H+ [periplasm] → Ethanolamine [cytosol] + H+ [cytosol]. Ethanolamine transport in via proton symport, periplasmatic, no gene assigned.
- ethanesulfonate [extracellular space] ⇌ ethanesulfonate [periplasm]. ethanesulfonate diffusion extracellular to periplasm, no gene assigned.
- ATP [cytosol] + ethanesulfonate [periplasm] + H2O [cytosol] → ADP [cytosol] + ethanesulfonate [cytosol] + H+ [cytosol] + phosphate [cytosol]. ethanesulfonate transport via ABC system, periplasmatic, no gene assigned.
- Ethanol [extracellular space] ⇌ Ethanol [periplasm]. ethanol diffusion extracellular to periplasm, no gene assigned.
- Ethanol [periplasm] + H+ [periplasm] ⇌ Ethanol [cytosol] + H+ [cytosol]. ethanol reversible transport via proton symport, periplasmatic, no gene assigned.
- Ezetimibe Glucuronide [extracellular space] ⇌ Ezetimibe Glucuronide [periplasm]. Ezetimibe Glucuronide diffusion extracellular to periplasm, no gene assigned.
- Ezetimibe Glucuronide [periplasm] + H+ [periplasm] → Ezetimibe Glucuronide [cytosol] + H+ [cytosol]. Glucuronate transport in via proton symport Ezetimibe Glucuronide, periplasmatic, no gene assigned.
- Ezetimibe [cytosol] → Ezetimibe [periplasm]. beta-glucuronidase reaction product export Ezetimibe, periplasmatic, no gene assigned.
- Ezetimibe [extracellular space] ⇌ Ezetimibe [periplasm]. Ezetimibe diffusion extracellular to periplasm, no gene assigned.
- formaldehyde [extracellular space] ⇌ formaldehyde [periplasm]. formaldehyde diffusion extracellular to periplasm, no gene assigned.
- formaldehyde [periplasm] ⇌ formaldehyde [cytosol]. Free Diffusion, periplasmatic, no gene assigned.
- 5-Fluorocytosine [extracellular space] ⇌ 5-Fluorocytosine [periplasm]. 5-Fluorocytosine diffusion extracellular to periplasm, no gene assigned.
- 5-Fluorocytosine [periplasm] ⇌ 5-Fluorocytosine [cytosol]. 5-fluorocytosine transport via Faciliated Diffusion, periplasmatic, no gene assigned.
- Fe2+ [extracellular space] ⇌ Fe2+ [periplasm]. Fe2+ diffusion extracellular to periplasm, no gene assigned.
- ATP [cytosol] + Fe2+ [periplasm] + H2O [cytosol] → ADP [cytosol] + Fe2+ [cytosol] + H+ [cytosol] + phosphate [cytosol]. iron (II) transport via ABC system, periplasmatic, no gene assigned.
- Fe3+ [extracellular space] ⇌ Fe3+ [periplasm]. Fe3+ diffusion extracellular to periplasm, no gene assigned.
- ATP [cytosol] + Fe3+ [periplasm] + H2O [cytosol] → ADP [cytosol] + Fe3+ [cytosol] + H+ [cytosol] + phosphate [cytosol]. iron (III) transport via ABC system, periplasmatic (EC 3.6.3.30), no gene assigned.
- Fe3+ [periplasm] → Fe3+ [cytosol]. iron III transport, periplasmatic, no gene assigned.
- Ferrichrome [extracellular space] ⇌ Ferrichrome [periplasm]. Ferrichrome diffusion extracellular to periplasm, no gene assigned.
- ATP [cytosol] + Ferrichrome [periplasm] + H2O [cytosol] → ADP [cytosol] + Ferrichrome [cytosol] + H+ [cytosol] + phosphate [cytosol]. Ferrichrome transport via ABC module, periplasmatic (EC 3.6.3.34), no gene assigned.
- Folate [cytosol] → Folate [periplasm]. Folate secretion, periplasmatic, no gene assigned.
- Folate [extracellular space] ⇌ Folate [periplasm]. Folate diffusion extracellular to periplasm, no gene assigned.
- Formate [extracellular space] ⇌ Formate [periplasm]. Formate diffusion extracellular to periplasm, no gene assigned.
- Formate [periplasm] + H+ [periplasm] ⇌ Formate [cytosol] + H+ [cytosol]. formate transport in via proton symport, periplasmatic, no gene assigned.
- D-Fructuronate [extracellular space] ⇌ D-Fructuronate [periplasm]. D-Fructuronate diffusion extracellular to periplasm, no gene assigned.
- D-Fructuronate [periplasm] + H+ [periplasm] ⇌ D-Fructuronate [cytosol] + H+ [cytosol]. D-fructuronate transport via proton symport, reversible, periplasmatic, no gene assigned.
- D-Fructose [extracellular space] ⇌ D-Fructose [periplasm]. D-Fructose diffusion extracellular to periplasm, no gene assigned.
- D-Fructose [periplasm] + Phosphoenolpyruvate [cytosol] → D-Fructose 1-phosphate [cytosol] + Pyruvate [cytosol]. D-fructose transport via PEP:Pyr PTS, periplasmatic, no gene assigned.
- L-Fucose 1-phosphate [extracellular space] ⇌ L-Fucose 1-phosphate [periplasm]. L-Fucose 1-phosphate diffusion extracellular to periplasm, no gene assigned.
- L-Fucose 1-phosphate [periplasm] + 2 phosphate [cytosol] ⇌ L-Fucose 1-phosphate [cytosol] + 2 phosphate [periplasm]. Fucose 1-phosphate transport via phosphate antiport, periplasmatic, no gene assigned.
- Fumarate [extracellular space] ⇌ Fumarate [periplasm]. Fumarate diffusion extracellular to periplasm, no gene assigned.
- Fumarate [periplasm] + 2 H+ [periplasm] → Fumarate [cytosol] + 2 H+ [cytosol]. Fumarate transport via proton symport (2 H), periplasmatic, no gene assigned.
- Fumarate [cytosol] ⇌ Fumarate [periplasm]. Fumarate transport via diffusion, periplasmatic, no gene assigned.
- Fumarate [periplasm] + H+ [periplasm] → Fumarate [cytosol] + H+ [cytosol]. fumarate irreversible transport via symport, periplasmatic, no gene assigned.
- fluvstatin-glucuronide [extracellular space] ⇌ fluvstatin-glucuronide [periplasm]. fluvstatin-glucuronide diffusion extracellular to periplasm, no gene assigned.
- fluvstatin-glucuronide [periplasm] + H+ [periplasm] → fluvstatin-glucuronide [cytosol] + H+ [cytosol]. Glucuronate transport in via proton symport fluvstatin-glucuronide, periplasmatic, no gene assigned.
- des-isopropyl-dihydro-fluvastatin-tetranor-glucuronide [extracellular space] ⇌ des-isopropyl-dihydro-fluvastatin-tetranor-glucuronide [periplasm]. des-isopropyl-dihydro-fluvastatin-tetranor-glucuronide diffusion extracellular to periplasm, no gene assigned.
- des-isopropyl-dihydro-fluvastatin-tetranor-glucuronide [periplasm] + H+ [periplasm] → des-isopropyl-dihydro-fluvastatin-tetranor-glucuronide [cytosol] + H+ [cytosol]. Glucuronate transport in via proton symport des-isopropyl-dihydro-fluvastatin-tetranor-glucuronide, periplasmatic, no gene assigned.
- des-isopropyl-dihydro-fluvastatin-tetranor [cytosol] → des-isopropyl-dihydro-fluvastatin-tetranor [periplasm]. beta-glucuronidase reaction product export des-isopropyl-dihydro-fluvastatin-tetranor, periplasmatic, no gene assigned.
- des-isopropyl-dihydro-fluvastatin-tetranor [extracellular space] ⇌ des-isopropyl-dihydro-fluvastatin-tetranor [periplasm]. des-isopropyl-dihydro-fluvastatin-tetranor diffusion extracellular to periplasm, no gene assigned.
- fluvastatin [cytosol] → fluvastatin [periplasm]. beta-glucuronidase reaction product export fluvastatin, periplasmatic, no gene assigned.
- fluvastatin [extracellular space] ⇌ fluvastatin [periplasm]. fluvastatin diffusion extracellular to periplasm, no gene assigned.
- D-Glucose 6-phosphate [extracellular space] ⇌ D-Glucose 6-phosphate [periplasm]. D-Glucose 6-phosphate diffusion extracellular to periplasm, no gene assigned.
- D-Glucose 6-phosphate [periplasm] + 2 phosphate [cytosol] → D-Glucose 6-phosphate [cytosol] + 2 phosphate [periplasm]. Glucose-6-phosphate transport via phosphate antiport, periplasmatic, no gene assigned.
- D-Galactonate [extracellular space] ⇌ D-Galactonate [periplasm]. D-Galactonate diffusion extracellular to periplasm, no gene assigned.
- D-Galactonate [periplasm] + H+ [periplasm] ⇌ D-Galactonate [cytosol] + H+ [cytosol]. D-galactonate transport via proton symport, reversible, periplasmatic, no gene assigned.
- D-Galactarate [extracellular space] ⇌ D-Galactarate [periplasm]. D-Galactarate diffusion extracellular to periplasm, no gene assigned.
- D-Galactarate [periplasm] + H+ [periplasm] ⇌ D-Galactarate [cytosol] + H+ [cytosol]. galactarate transport in via proton symport, periplasmatic, no gene assigned.
- galactitol [extracellular space] ⇌ galactitol [periplasm]. galactitol diffusion extracellular to periplasm, no gene assigned.
- galactitol [periplasm] + Phosphoenolpyruvate [cytosol] → Galactitol 1-phosphate [cytosol] + Pyruvate [cytosol]. Galactitol transport via PEP:Pyr PTS, periplasmatic, no gene assigned.
- D-Galacturonate [cytosol] + H+ [cytosol] ⇌ D-Galacturonate [periplasm] + H+ [periplasm]. galacturonate transport in via proton symport, periplasmatic, no gene assigned.
- D-Galacturonate [extracellular space] ⇌ D-Galacturonate [periplasm]. D-Galacturonate diffusion extracellular to periplasm, no gene assigned.
- D-Galactose [extracellular space] ⇌ D-Galactose [periplasm]. D-Galactose diffusion extracellular to periplasm, no gene assigned.
- ATP [cytosol] + D-Galactose [periplasm] + H2O [cytosol] → ADP [cytosol] + D-Galactose [cytosol] + H+ [cytosol] + phosphate [cytosol]. D-galactose transport via ABC system, periplasmatic (EC 3.6.3.17), no gene assigned.
- D-Galactose [periplasm] ⇌ D-Galactose [cytosol]. Galactose Transport (Uniport), periplasmatic, no gene assigned.
- D-Galactose [periplasm] + 2 H+ [periplasm] → D-Galactose [cytosol] + 2 H+ [cytosol]. D-Galactose Transport via Proton Symport, periplasmatic, no gene assigned.
- D-Glucosamine [extracellular space] ⇌ D-Glucosamine [periplasm]. D-Glucosamine diffusion extracellular to periplasm, no gene assigned.
- D-Glucosamine [periplasm] + Phosphoenolpyruvate [cytosol] → D-Glucosamine 6-phosphate [cytosol] + Pyruvate [cytosol]. D-glucosamine transport via PEP:Pyr PTS, periplasmatic, no gene assigned.
- gamma-butyrobetaine [cytosol] → gamma-butyrobetaine [periplasm]. gamma-butyrobetaine transport, periplasmatic, no gene assigned.
- glycocholate [extracellular space] ⇌ glycocholate [periplasm]. Glycocholate diffusion extracellular to periplasm, no gene assigned.
- glucuronide-conjugate of 3-methoxy-acetaminophen [extracellular space] ⇌ glucuronide-conjugate of 3-methoxy-acetaminophen [periplasm]. glucuronide-conjugate of 3-methoxy-acetaminophen diffusion extracellular to periplasm, no gene assigned.
- glucuronide-conjugate of 3-methoxy-acetaminophen [periplasm] + H+ [periplasm] → glucuronide-conjugate of 3-methoxy-acetaminophen [cytosol] + H+ [cytosol]. Glucuronate transport in via proton symport glucuronide-conjugate of 3-methoxy-acetaminophen, periplasmatic, no gene assigned.
- D-gluconate [extracellular space] ⇌ D-gluconate [periplasm]. D-gluconate diffusion extracellular to periplasm, no gene assigned.
- D-gluconate [periplasm] + H+ [periplasm] ⇌ D-gluconate [cytosol] + H+ [cytosol]. D-gluconate transport via proton symport, reversible, periplasmatic, no gene assigned.
- D-glucarate(2-) [extracellular space] ⇌ D-glucarate(2-) [periplasm]. D-glucarate(2-) diffusion extracellular to periplasm, no gene assigned.
- D-glucarate(2-) [periplasm] + H+ [periplasm] ⇌ D-glucarate(2-) [cytosol] + H+ [cytosol]. glucarate transport in via proton symport, periplasmatic, no gene assigned.
- D-glucuronate [extracellular space] ⇌ D-glucuronate [periplasm]. D-glucuronate diffusion extracellular to periplasm, no gene assigned.
- D-glucuronate [periplasm] + H+ [periplasm] ⇌ D-glucuronate [cytosol] + H+ [cytosol]. glucuronate transport in via proton symport, periplasmatic, no gene assigned.
- D-glucose [extracellular space] ⇌ D-glucose [periplasm]. D-glucose diffusion extracellular to periplasm, no gene assigned.
- ATP [cytosol] + D-glucose [periplasm] + H2O [cytosol] → ADP [cytosol] + D-glucose [cytosol] + H+ [cytosol] + phosphate [cytosol]. D-glucose transport via ABC system, periplasmatic (EC 3.6.3.17), no gene assigned.
- D-glucose [periplasm] + Phosphoenolpyruvate [cytosol] → D-Glucose 6-phosphate [cytosol] + Pyruvate [cytosol]. D-glucose transport via PEP:Pyr PTS, periplasmatic, no gene assigned.
- L-glutamine [extracellular space] ⇌ L-glutamine [periplasm]. L-glutamine diffusion extracellular to periplasm, no gene assigned.
- ATP [cytosol] + L-glutamine [periplasm] + H2O [cytosol] → ADP [cytosol] + L-glutamine [cytosol] + H+ [cytosol] + phosphate [cytosol]. L-glutamine transport via ABC system, periplasmatic (EC 3.6.3.21), no gene assigned.
- L-glutamine [periplasm] + H+ [periplasm] ⇌ L-glutamine [cytosol] + H+ [cytosol]. L-glutamine reversible transport via proton symport, periplasmatic, no gene assigned.
- Galantamine Glucuronide [extracellular space] ⇌ Galantamine Glucuronide [periplasm]. Galantamine Glucuronide diffusion extracellular to periplasm, no gene assigned.
- Galantamine Glucuronide [periplasm] + H+ [periplasm] → Galantamine Glucuronide [cytosol] + H+ [cytosol]. Glucuronate transport in via proton symport Galantamine Glucuronide, periplasmatic, no gene assigned.
- Galantamine [cytosol] → Galantamine [periplasm]. beta-glucuronidase reaction product export Galantamine, periplasmatic, no gene assigned.
- Galantamine [extracellular space] ⇌ Galantamine [periplasm]. Galantamine diffusion extracellular to periplasm, no gene assigned.
- L-glutamate [extracellular space] ⇌ L-glutamate [periplasm]. L-glutamate diffusion extracellular to periplasm, no gene assigned.
- ATP [cytosol] + L-glutamate [periplasm] + H2O [cytosol] → ADP [cytosol] + L-glutamate [cytosol] + H+ [cytosol] + phosphate [cytosol]. L-glutamate transport via ABC system, periplasmatic (EC 3.6.3.21), no gene assigned.
- L-glutamate [periplasm] + H+ [periplasm] → L-glutamate [cytosol] + H+ [cytosol]. L-glutamate transport in via proton symport, periplasmatic, no gene assigned.
- L-glutamate [periplasm] + Sodium [periplasm] → L-glutamate [cytosol] + Sodium [cytosol]. Major Facilitator (Mfs) Tcdb:2.A.18.6.3, periplasmatic, no gene assigned.
- Glycyl-L-asparagine [extracellular space] ⇌ Glycyl-L-asparagine [periplasm]. Glycyl-L-asparagine diffusion extracellular to periplasm, no gene assigned.
- ATP [cytosol] + Glycyl-L-asparagine [periplasm] + H2O [cytosol] → ADP [cytosol] + Glycyl-L-asparagine [cytosol] + H+ [cytosol] + phosphate [cytosol]. Glycyl-L-asparagine transport via ABC system, periplasmatic, no gene assigned.
- Glycyl-L-aspartate [extracellular space] ⇌ Glycyl-L-aspartate [periplasm]. Glycyl-L-aspartate diffusion extracellular to periplasm, no gene assigned.
- ATP [cytosol] + Glycyl-L-aspartate [periplasm] + H2O [cytosol] → ADP [cytosol] + Glycyl-L-aspartate [cytosol] + H+ [cytosol] + phosphate [cytosol]. Glycyl-L-aspartate transport via ABC system, periplasmatic, no gene assigned.